One subsystem of AGORA2 Leuconostoc mesenteroides ERR2221167, a genome-scale metabolic model of Leuconostoc mesenteroides ERR2221167, version 2.01: 3 reactions and 4 genes.
Reactions are grouped by the subsystem they have in other AGORA2 strains.

reaction | equation | compartment | EC | gene rule | PMID
Acetoacetyl Coenzyme A:Acetate Coa-Transferase | Acetoacetate + ATP + CoA → Acetoacetyl-CoA + AMP + Diphosphate | cytoplasm | 6.2.1.16 | ERR2221167.contigs.RAST.CDS.353 and unknown gene | -
Phosphate acetyltransferase | phosphate + Propanoyl-CoA → CoA + Propanoyl phosphate | cytoplasm | 2.3.1.8 | ERR2221167.contigs.RAST.CDS.799 | -
Propionate kinase | ADP + Propanoyl phosphate ⇌ ATP + Propionate | cytoplasm | 2.7.2.1 | ERR2221167.contigs.RAST.CDS.1401 or ERR2221167.contigs.RAST.CDS.2029 | -

Genes: ERR2221167.contigs.RAST.CDS.353, ERR2221167.contigs.RAST.CDS.1401, ERR2221167.contigs.RAST.CDS.2029, ERR2221167.contigs.RAST.CDS.799

Subsystem: Propanoate metabolism